sboModelWorkspacePostProteins (franciscozorrilla/Chalmers-iGEM2018): Glycosylphosphatidylinositol (GPI)-anchor biosynthesis
Organism: Saccharomyces cerevisiae S288C
7 reactions and 9 genes.

- 6-(N-acetyl-alpha-D-glucosaminyl)-1-phosphatidyl-1D-myo-inositol + H2O <=> 6-(alpha-D-glucosaminyl)-1-phosphatidyl-1D-myo-inositol + acetate + H+ in the endoplasmic reticulum. GPI-anchor assembly, step 2 (EC 3.5.1.89), encoded by GPI12.
- 6-(alpha-D-glucosaminyl)-1-phosphatidyl-1D-myo-inositol + palmitoyl-CoA <=> 6-(alpha-D-glucosaminyl)-O-acyl-1-phosphatidyl-1D-myo-inositol + CoA in the endoplasmic reticulum. acylation of GPI inositol at 2 position, GPI-anchor assembly, step 3 (EC 2.3.-.-), encoded by GWT1.
- 6-(alpha-D-glucosaminyl)-O-acyl-1-phosphatidyl-1D-myo-inositol + dolichyl D-mannosyl phosphate <=> 6-O-[alpha-D-mannosyl-(1->4)-alpha-D-glucosaminyl]-O-acyl-1-phosphatidyl-1D-myo-inositol + dolichyl phosphate in the endoplasmic reticulum. GPI-anchor assembly, step 5 (EC 2.4.1.-), encoded by PBN1 and GPI14.
- 6-O-[alpha-D-mannosyl-(1->4)-alpha-D-glucosaminyl]-O-acyl-1-phosphatidyl-1D-myo-inositol + phosphatidylethanolamine backbone <=> 6-O-{2-O-[(2-aminoethyl)phosphoryl]-alpha-D-mannosyl-(1->4)-alpha-D-glucosaminyl}-O-acyl-1-phosphatidyl-1D-myo-inositol in the endoplasmic reticulum. GPI-anchor assembly, step 6 (EC 2.-.-.-), encoded by MCD4.
- 6-O-{2-O-[(2-aminoethyl)phosphoryl]-alpha-D-mannosyl-(1->4)-alpha-D-glucosaminyl}-O-acyl-1-phosphatidyl-1D-myo-inositol + dolichyl D-mannosyl phosphate <=> 6-O-{alpha-D-mannosyl-(1->6)-2-O-[(2-aminoethyl)phosphoryl]-alpha-D-mannosyl-(1->4)-alpha-D-glucosaminyl}-O-acyl-1-phosphatidyl-1D-myo-inositol + dolichyl phosphate in the endoplasmic reticulum. GPI-anchor assembly, step 7 (EC 2.4.1.-), encoded by GPI18.
- 6-O-{alpha-D-mannosyl-(1->6)-2-O-[(2-aminoethyl)phosphoryl]-alpha-D-mannosyl-(1->4)-alpha-D-glucosaminyl}-O-acyl-1-phosphatidyl-1D-myo-inositol + dolichyl D-mannosyl phosphate <=> 6-O-{alpha-D-mannosyl-(1->2)-alpha-D-mannosyl-(1->6)-2-O-[(2-aminoethyl)phosphoryl]-alpha-D-mannosyl-(1->4)-alpha-D-glucosaminyl}-O-acyl-1-phosphatidyl-1D-myo-inositol in the endoplasmic reticulum. GPI-anchor assembly, step 8 (EC 2.4.1.-), encoded by GPI10.
- 6-O-{alpha-D-mannosyl-(1->2)-alpha-D-mannosyl-(1->6)-2-O-[(2-aminoethyl)phosphoryl]-alpha-D-mannosyl-(1->4)-alpha-D-glucosaminyl}-O-acyl-1-phosphatidyl-1D-myo-inositol + phosphatidylethanolamine backbone <=> 6-[6-(2-aminoethylphosphoryl)-alpha-mannosyl-(1->6)-2-(2-aminoethylphosphoryl)-alpha-mannosyl-(1->6)-alpha-2-(2-aminoethylphosphoryl)mannosyl-(1->4)-alpha-glucosaminyl]-O-acyl-1-phosphatidyl-1D-myo-inositol + diglyceride backbone in the endoplasmic reticulum. GPI-anchor assembly, step 9 (EC 2.-.-.-), encoded by GPI11 or GPI13.